Pathway: Naphthalene degradation - Listeria monocytogenes FSL R2-561
KEGG pathway lmg00626
Organism: Listeria monocytogenes FSL R2-561 (Prokaryotes > Bacteria > Bacilli > Listeria)
Projected from a reference pathway through KEGG orthologs, so not all of it need apply to this organism.
Class: Metabolism > Xenobiotics biodegradation and metabolism

[Reactions]
- 1-Hydroxymethylnaphthalene => 1-Naphthaldehyde. 1-Hydroxymethylnaphthalene + NAD+ <=> 1-Naphthaldehyde + NADH + H+ (R06917, EC 1.1.1.1). Catalysed by acetaldehyde dehydrogenase / alcohol dehydrogenase: LMKG_00566.
- (2-Naphthyl)methanol => 2-Naphthaldehyde. (2-Naphthyl)methanol + NAD+ <=> 2-Naphthaldehyde + NADH + H+ (R06927, EC 1.1.1.1). Catalysed by acetaldehyde dehydrogenase / alcohol dehydrogenase: LMKG_00566.
